One subsystem of TequiWA (maureencarey/paradigm), a genome-scale metabolic model of an organism or community that the file does not name: 11 reactions and 13 genes.
The model file names no subsystems; reactions are grouped by the subsystem or pathway that their identifiers have in BiGG, VMH, KEGG or MetaCyc, so a group may be only a fragment of its pathway.

- ATP + CoA + Succinate -> ADP + Phosphate + Succinyl-CoA in the cytosol. Succinyl-CoA synthetase (ADP-forming) (EC 6.2.1.5), encoded by (BEWA_009430-t26_1-p1 and BEWA_037840-t26_1-p1) or BEWA_009430-t26_1-p1 or BEWA_037840-t26_1-p1. Rhea 17662, 17664; KEGG R00405; MetaNetX MNXR104635.
- FAD + Succinate -> FADH2 + Fumarate in the cytosol. Succinate dehydrogenase (EC 1.3.5.1), encoded by BEWA_032790-t26_1-p1 or BEWA_032800-t26_1-p1. Rhea 30346, 30344; KEGG R00408; MetaNetX MNXR99636.
- Fumarate + H2O -> L-Malate in the cytosol. Fumarase (EC 4.2.1.2), encoded by BEWA_036470-t26_1-p1 or BEWA_036490-t26_1-p1. Rhea 12462, 12463; KEGG R01082; MetaNetX MNXR99705.
- L-Malate + NAD+ -> H+ + NADH + Oxaloacetate in the cytosol. Malate dehydrogenase (EC 1.1.1.37, 1.1.1.299), encoded by BEWA_042870-t26_1-p1. Rhea 21435, 21432; KEGG R00342; MetaNetX MNXR101439.
- Acetyl-CoA + H2O + Oxaloacetate -> Citrate + CoA + H+ in the cytosol. Citrate synthase (EC 2.3.3.1, 2.3.3.16, 2.3.3.3), encoded by BEWA_024910-t26_1-p1. Rhea 16845, 16848; KEGG R00351; MetaNetX MNXR96920.
- Citrate -> Cis-Aconitate + H2O in the cytosol. Aconitase (half-reaction A, Citrate hydro-lyase) (EC 4.2.1.3), encoded by BEWA_042630-t26_1-p1. Rhea 10231, 10228; KEGG R01325; MetaNetX MNXR95386.
- Cis-Aconitate + H2O -> Isocitrate in the cytosol. Aconitase (half-reaction B, Isocitrate hydro-lyase) (EC 4.2.1.3), encoded by BEWA_042630-t26_1-p1. Rhea 22147, 22145; KEGG R01900; MetaNetX MNXR95387.
- Isocitrate + NADP+ -> 2-Oxoglutarate + CO2 + NADPH in the cytosol. Isocitrate dehydrogenase (NADP) (EC 1.1.1.42), encoded by BEWA_006980-t26_1-p1. Rhea 19630, 19632; KEGG R00267; MetaNetX MNXR100781.
- 2-Oxoglutarate + CoA + NAD+ -> CO2 + NADH + Succinyl-CoA in the cytosol. 2-Oxogluterate dehydrogenase (EC 1.8.1.4, 2.3.1.61, 1.2.1.52, 1.2.4.2), encoded by (BEWA_016060-t26_1-p1 and BEWA_031960-t26_1-p1 and BEWA_047700-t26_1-p1) or (BEWA_016060-t26_1-p1 and BEWA_031960-t26_1-p1) or (BEWA_031960-t26_1-p1 and BEWA_047700-t26_1-p1) or BEWA_031960-t26_1-p1 or BEWA_047700-t26_1-p1. Rhea 27786, 27787; KEGG R08549; MetaNetX MNXR95655.
- Citrate -> Isocitrate in the cytosol. Aconitate hydratase (EC 4.2.1.3), encoded by BEWA_042630-t26_1-p1. Rhea 10338, 10339; KEGG R01324; MetaNetX MNXR95384.
- CoA + S Succinyldihydrolipoamide -> Dihydrolipoamide + Succinyl-CoA in the cytosol. Oxoglutarate dehydrogenase (dihydrolipoamide S-succinyltransferase) (EC 2.3.1.61), encoded by BEWA_031960-t26_1-p1. MetaNetX MNXR95656.

Subsystem: Citric Acid Cycle